One subsystem of Lactobacillus plantarum strain Nizo3400 (Tjmoutinho/Lactobacillus), a genome-scale metabolic model of Lactiplantibacillus plantarum: 9 reactions and 12 genes.
The model file names no subsystems; reactions are grouped by the subsystem or pathway that their identifiers have in BiGG, VMH, KEGG or MetaCyc, so a group may be only a fragment of its pathway.

1. ATP:(R)-mevalonate 5-phosphotransferase, EC 2.7.1.36
   ATP + Mevalonic acid <=> ADP + H+ + 5-phosphomevalonate  (cytosol)
   Genes: 1590_._222_._peg_._1328 or (1590_._222_._peg_._719 or 1590_._222_._peg_._939)

2. ATP:(R)-5-phosphomevalonate phosphotransferase, EC 2.7.4.2
   ATP + H+ + 5-phosphomevalonate <=> ADP + 5-diphosphomevalonate  (cytosol)
   Genes: 1590_._222_._peg_._1326

3. ATP:(R)-5-diphosphomevalonate carboxy-lyase (adding ATP; isopentenyl-diphosphate-forming), EC 4.1.1.33
   ATP + 5-diphosphomevalonate => ADP + Phosphate + CO2 + Isopentenyldiphosphate  (cytosol)
   Genes: 1590_._222_._peg_._1327

4. trans,trans-Farnesyl-diphosphate:isopentenyl-diphosphate farnesyltranstransferase, EC 2.5.1.29
   Isopentenyldiphosphate + Farnesyldiphosphate => PPi + H+ + Geranylgeranyl diphosphate  (cytosol)
   Genes: (1590_._222_._peg_._1988 or 1590_._222_._peg_._396) or 1590_._222_._peg_._1987

5. Isopentenyl-diphosphate delta3-delta2-isomerase, EC 5.3.3.2
   Isopentenyldiphosphate <=> DMAPP  (cytosol)
   Genes: 1590_._222_._peg_._1325

6. Dimethylallyl-diphosphate:isopentenyl-diphosphate, EC 2.5.1.1
   Isopentenyldiphosphate + DMAPP => PPi + H+ + Geranyldiphosphate  (cytosol)
   Genes: 1590_._222_._peg_._918

7. Geranyl-diphosphate:isopentenyl-diphosphate geranyltrans-transferase, EC 2.5.1.10
   Isopentenyldiphosphate + Geranyldiphosphate => PPi + H+ + Farnesyldiphosphate  (cytosol)
   Genes: 1590_._222_._peg_._918 or 1590_._222_._peg_._918

8. Undecaprenyl diphosphate synthase, EC 2.5.1.31
   8 Isopentenyldiphosphate + Farnesyldiphosphate <=> 8 PPi + 8 H+ + Bactoprenyl diphosphate  (cytosol)
   Genes: 1590_._222_._peg_._157

9. (R)-Mevalonate:NAD+ oxidoreductase (CoA-acetylating), EC 1.1.1.88
   2 NAD + CoA + Mevalonic acid <=> 2 NADH + 2 H+ + HMG-CoA  (cytosol)
   Genes: 1590_._222_._peg_._1405

Subsystem: Terpenoid backbone biosynthesis